Streptococcus_29 (cgj-tang/MAMBO_MCMC_run): Ubiquinone and other terpenoid-quinone biosynthesis
Organism: an organism or community that the file does not name
10 reactions.
The model file names no subsystems; reactions are grouped by the subsystem or pathway that their identifiers have in BiGG, VMH, KEGG or MetaCyc, so a group may be only a fragment of its pathway.

reaction | equation | compartment | EC | gene rule | PMID
O-Succinylbenzoate:CoA ligase (AMP-forming) | PPi + AMP + Succinylbenzoyl-CoA -> ATP + CoA + H+ + Succinylbenzoate | cytosol_0 | 6.2.1.26 | unknown gene | -
O-succinylbenzoate-CoA synthase | H2O + Succinylbenzoate -> SHCHC | cytosol_0 | 4.2.1.113 | unknown gene | -
rxn03397_c0 | S-Adenosyl-L-methionine + 2-Octaprenyl-6-methoxy-1,4-benzoquinone -> S-Adenosyl-homocysteine + H+ + 2-Octaprenyl-3-methyl-6-methoxy-1,4-benzoquinone | cytosol_0 | 2.1.1.201 | unknown gene | -
2-Octaprenyl-3-methyl-6-methoxy-1,4-benzoquinone ,NADPH2:oxygen | NADPH + O2 + 2-Octaprenyl-3-methyl-6-methoxy-1,4-benzoquinone -> H2O + NADP + 2-Octaprenyl-3-methyl-5-hydroxy-6-methoxy-1,4-benzoquinone | cytosol_0 | 1.14.13.- | unknown gene | -
3-demethylubiquinone-9 3-o-methyltransferase | S-Adenosyl-L-methionine + 2-Octaprenyl-3-methyl-5-hydroxy-6-methoxy-1,4-benzoquinone -> S-Adenosyl-homocysteine + Ubiquinone-8 | cytosol_0 | 2.1.1.64 | unknown gene | -
2-octaprenyl-6-hydroxyphenol methylase | S-Adenosyl-L-methionine + 2-Octaprenyl-6-hydroxyphenol -> S-Adenosyl-homocysteine + H+ + 2-Octaprenyl-6-methoxyphenol | cytosol_0 | 2.1.1.222 | unknown gene | -
Chorismate hydroxymutase | Isochorismate -> Chorismate | cytosol_0 | 5.4.4.2, 5.4.99.6 | unknown gene | -
chorismate pyruvate-lyase (4-hydroxybenzoate-forming) | Chorismate -> Pyruvate + 4-Hydroxybenzoate | cytosol_0 | 4.1.3.40 | unknown gene | -
Hydroxybenzoate octaprenyltransferase | 4-Hydroxybenzoate + Farnesylfarnesylgeraniol -> PPi + 3-Octaprenyl-4-hydroxybenzoate | cytosol_0 | 2.5.1.-, 2.5.1.39 | unknown gene | -
Octaprenyl-hydroxybenzoate decarboxylase | H+ + 3-Octaprenyl-4-hydroxybenzoate -> CO2 + 2-Octaprenylphenol | cytosol_0 | 4.1.1.- | unknown gene | -